A KEGG organism pathway
Organism: Helicobacter pylori PeCan4 (Prokaryotes > Bacteria > Campylobacterota > Helicobacter)
Projected from a reference pathway through KEGG orthologs, so not all of it need apply to this organism.

Reactions
  L-Alanine <=> D-Alanine (R00401, EC 5.1.1.1). Catalysed by alanine racemase: HPPC_04750.
  D-Alanine => D-Alanyl-D-alanine. ATP + 2 D-Alanine <=> ADP + Orthophosphate + D-Alanyl-D-alanine (R01150, EC 6.3.2.4). Catalysed by D-alanine-D-alanine ligase: ddl (HPPC_03740).
  D-Glutamate => UDP-N-acetylmuramoyl-L-alanyl-D-glutamate. ATP + UDP-N-acetylmuramoyl-L-alanine + D-Glutamate <=> ADP + Orthophosphate + UDP-N-acetylmuramoyl-L-alanyl-D-glutamate (R02783, EC 6.3.2.9). Catalysed by UDP-N-acetylmuramoylalanine--D-glutamate ligase: murD (HPPC_02435).
  L-Glutamate <=> D-Glutamate (R00260, EC 5.1.1.3). Catalysed by glutamate racemase: HPPC_02720.
  D-Phenylalanine => Phenylpyruvate. D-Phenylalanine + H2O + Quinone <=> Phenylpyruvate + Ammonia + Hydroquinone (R01374, EC 1.4.5.1). Catalysed by D-amino-acid dehydrogenase: HPPC_04760.
  LL-2,6-Diaminoheptanedioate <=> meso-2,6-Diaminoheptanedioate (R02735, EC 5.1.1.7). Catalysed by diaminopimelate epimerase: dapF (HPPC_02805).
  meso-2,6-Diaminoheptanedioate => L-Lysine. meso-2,6-Diaminoheptanedioate <=> L-Lysine + CO2 (R00451, EC 4.1.1.20). Catalysed by diaminopimelate decarboxylase: HPPC_01470.

Name of this pathway: D-Amino acid metabolism - Helicobacter pylori PeCan4
KEGG pathway hpc00470
Class: Metabolism > Metabolism of other amino acids
